Pathway: Degradation of aromatic compounds - Aneurinibacillus soli
KEGG pathway asoc01220
Organism: Aneurinibacillus soli (Prokaryotes > Bacteria > Bacilli > Aneurinibacillus)
The steps and any description are KEGG's general ones. This genome's genes are matched to them by orthology.
Class: Pathway map

Catechol meta-cleavage, catechol => acetyl-CoA / 4-methylcatechol => propanoyl-CoA (module M00569, complete in this genome)
1. Catechol => 2-Hydroxymuconate semialdehyde. Catechol + Oxygen <=> 2-Hydroxymuconate semialdehyde (R00816, EC 1.13.11.2). Catalysed by catechol 2,3-dioxygenase: xylE_1 (CB4_02445), xylE_2 (CB4_02448).
2. 2-Hydroxymuconate semialdehyde => 2-Hydroxymuconate. 2-Hydroxymuconate semialdehyde + NAD+ + H2O <=> 2-Hydroxymuconate + NADH + H+ (R02762, EC 1.2.1.85). Catalysed by aminomuconate-semialdehyde/2-hydroxymuconate-6-semialdehyde dehydrogenase: amnC_1 (CB4_02007), xylG (CB4_02455).
3. 2-Hydroxymuconate <=> gamma-Oxalocrotonate (R03966, EC 5.3.2.6). Catalysed by 4-oxalocrotonate tautomerase: dmpI (CB4_02454).
4. gamma-Oxalocrotonate => 2-Hydroxy-2,4-pentadienoate. gamma-Oxalocrotonate <=> 2-Hydroxy-2,4-pentadienoate + CO2 (R02602, EC 4.1.1.77). Catalysed by 2-oxo-3-hexenedioate decarboxylase: amnF (CB4_02453).
5. 2-Hydroxy-2,4-pentadienoate => 4-Hydroxy-2-oxopentanoate. 2-Hydroxy-2,4-pentadienoate + H2O <=> 4-Hydroxy-2-oxopentanoate (R02601, EC 4.2.1.80). Catalysed by 2-keto-4-pentenoate hydratase: tesE (CB4_02450).
6. 4-Hydroxy-2-oxopentanoate => Pyruvate + Acetaldehyde. Acetaldehyde + Pyruvate <=> 4-Hydroxy-2-oxopentanoate (R00750, EC 4.1.3.39). Catalysed by 4-hydroxy 2-oxovalerate aldolase: CB4_02452.
7. Acetaldehyde => Acetyl-CoA. Acetaldehyde + CoA + NAD+ <=> Acetyl-CoA + NADH + H+ (R00228, EC 1.2.1.10). Catalysed by acetaldehyde dehydrogenase: CB4_02451.
8. New starting compound: 4-Methylcatechol => 2-Hydroxy-5-methyl-cis,cis-muconic semialdehyde. 4-Methylcatechol + Oxygen <=> 2-Hydroxy-5-methyl-cis,cis-muconic semialdehyde (R05295, EC 1.13.11.2). Catalysed by catechol 2,3-dioxygenase: xylE_1, xylE_2.
9. 2-Hydroxy-5-methyl-cis,cis-muconic semialdehyde => 2-Hydroxy-5-methyl-cis,cis-muconate. 2-Hydroxy-5-methyl-cis,cis-muconic semialdehyde + NAD+ + H2O <=> 2-Hydroxy-5-methyl-cis,cis-muconate + NADH + H+ (R05353, EC 1.2.1.85). Catalysed by aminomuconate-semialdehyde/2-hydroxymuconate-6-semialdehyde dehydrogenase: amnC_1, xylG.
10. 2-Hydroxy-5-methyl-cis,cis-muconate <=> 2-Oxo-5-methyl-cis-muconate (R05389, EC 5.3.2.6). Catalysed by 4-oxalocrotonate tautomerase: dmpI.
11. 2-Oxo-5-methyl-cis-muconate => 2-Hydroxy-cis-hex-2,4-dienoate. 2-Oxo-5-methyl-cis-muconate <=> 2-Hydroxy-cis-hex-2,4-dienoate + CO2 (R05374, EC 4.1.1.77). Catalysed by 2-oxo-3-hexenedioate decarboxylase: amnF.
12. 2-Hydroxy-cis-hex-2,4-dienoate => 4-Hydroxy-2-oxohexanoic acid. Reaction R05864. No gene is listed for this step.
13. 4-Hydroxy-2-oxohexanoic acid => Pyruvate + Propanal. Reaction R05298. No gene is listed for this step.
14. Propanal => Propanoyl-CoA. Reaction R09097. No gene is listed for this step.

Homoprotocatechuate degradation, homoprotocatechuate => 2-oxohept-3-enedioate (module M00533, complete in this genome)
1. 3,4-Dihydroxyphenylacetate => 2-Hydroxy-5-carboxymethylmuconate semialdehyde. 3,4-Dihydroxyphenylacetate + Oxygen <=> 2-Hydroxy-5-carboxymethylmuconate semialdehyde (R03303, EC 1.13.11.15). Catalysed by 3,4-dihydroxyphenylacetate 2,3-dioxygenase: hpcB_1 (CB4_02008).
2. 2-Hydroxy-5-carboxymethylmuconate semialdehyde => 5-Carboxymethyl-2-hydroxymuconate. 2-Hydroxy-5-carboxymethylmuconate semialdehyde + NAD+ + H2O <=> 5-Carboxymethyl-2-hydroxymuconate + NADH + H+ (R04418, EC 1.2.1.60). Catalysed by 5-carboxymethyl-2-hydroxymuconic-semialdehyde dehydrogenase: amnC_2 (CB4_03563).
3. 5-Carboxymethyl-2-hydroxymuconate <=> 5-Carboxy-2-oxohept-3-enedioate (R04379, EC 5.3.3.10). Catalysed by 5-carboxymethyl-2-hydroxymuconate isomerase: hpcD (CB4_02468).
4. 5-Carboxy-2-oxohept-3-enedioate => 2-Hydroxyhepta-2,4-dienedioate. 5-Carboxy-2-oxohept-3-enedioate <=> 2-Hydroxyhepta-2,4-dienedioate + CO2 (R04380, EC 4.1.1.68). Catalysed by 5-oxopent-3-ene-1,2,5-tricarboxylate decarboxylase / 2-hydroxyhepta-2,4-diene-1,7-dioate isomerase: hpcE_2 (CB4_02466), hpcE_3 (CB4_02467).
5. 2-Hydroxyhepta-2,4-dienedioate => 2-Oxohept-3-enedioate. 2-Oxohept-3-enedioate <=> 2-Hydroxyhepta-2,4-dienedioate (R04134, EC 5.3.3.-). Catalysed by 5-oxopent-3-ene-1,2,5-tricarboxylate decarboxylase / 2-hydroxyhepta-2,4-diene-1,7-dioate isomerase: hpcE_2, hpcE_3.

Further reactions
- Benzene => Phenol. Benzene + Oxygen + NADH + H+ <=> Phenol + NAD+ + H2O (R10042, EC 1.14.13.244). Catalysed by phenol/toluene 2-monooxygenase (NADH) P3/A3: tmoA (CB4_02443); phenol/toluene 2-monooxygenase (NADH) P1/A1: mphL (CB4_02441); phenol/toluene 2-monooxygenase (NADH) P2/A2: dmpM (CB4_02442).
- Phenol => Catechol. Phenol + Oxygen + NADH + H+ <=> Catechol + NAD+ + H2O (R10043, EC 1.14.13.244). Catalysed by phenol/toluene 2-monooxygenase (NADH) P3/A3: tmoA; phenol/toluene 2-monooxygenase (NADH) P1/A1: mphL; phenol/toluene 2-monooxygenase (NADH) P2/A2: dmpM.
- 2-Carboxy-2,5-dihydro-5-oxofuran-2-acetate => 2-Oxo-2,3-dihydrofuran-5-acetate. 2-Carboxy-2,5-dihydro-5-oxofuran-2-acetate <=> 2-Oxo-2,3-dihydrofuran-5-acetate + CO2 (R03470, EC 4.1.1.44). Catalysed by 4-carboxymuconolactone decarboxylase: CB4_01571.
- 2,3-Dihydroxytoluene => 2-Hydroxy-6-keto-2,4-heptadienoate. 2,3-Dihydroxytoluene + Oxygen <=> 2-Hydroxy-6-keto-2,4-heptadienoate (R04089, EC 1.13.11.2). Catalysed by catechol 2,3-dioxygenase: xylE_1, xylE_2.
- Toluene => o-Cresol. Toluene + Oxygen + NADH + H+ <=> o-Cresol + NAD+ + H2O (R03560, EC 1.14.13.243). Catalysed by phenol/toluene 2-monooxygenase (NADH) P3/A3: tmoA; phenol/toluene 2-monooxygenase (NADH) P1/A1: mphL; phenol/toluene 2-monooxygenase (NADH) P2/A2: dmpM.
- o-Cresol => 2,3-Dihydroxytoluene. o-Cresol + Oxygen + NADH + H+ <=> 2,3-Dihydroxytoluene + NAD+ + H2O (R03608, EC 1.14.13.243). Catalysed by phenol/toluene 2-monooxygenase (NADH) P3/A3: tmoA; phenol/toluene 2-monooxygenase (NADH) P1/A1: mphL; phenol/toluene 2-monooxygenase (NADH) P2/A2: dmpM.
- Phenol => 4-Hydroxybenzoate. 4-Hydroxybenzoate <=> Phenol + CO2 (R01238, EC 4.1.1.61). Catalysed by flavin prenyltransferase: CB4_03075.
- 4-Hydroxyphenylacetate => 3,4-Dihydroxyphenylacetate. 4-Hydroxyphenylacetate + Oxygen + NADH + H+ <=> 3,4-Dihydroxyphenylacetate + NAD+ + H2O (R02698, EC 1.14.14.9). Catalysed by 4-hydroxyphenylacetate 3-monooxygenase: hpaH (CB4_02002), CB4_02465.
- 3-Vinylcatechol => 2-Hydroxy-6-oxoocta-2,4,7-trienoate. 3-Vinylcatechol + Oxygen <=> 2-Hydroxy-6-oxoocta-2,4,7-trienoate (R05404, EC 1.13.11.2). Catalysed by catechol 2,3-dioxygenase: xylE_1, xylE_2.
- 1-Hydroxymethylnaphthalene => 1-Naphthaldehyde. 1-Hydroxymethylnaphthalene + NAD+ <=> 1-Naphthaldehyde + NADH + H+ (R06917, EC 1.1.1.1). Catalysed by alcohol dehydrogenase: mdh_1 (CB4_02145).
- (2-Naphthyl)methanol => 2-Naphthaldehyde. (2-Naphthyl)methanol + NAD+ <=> 2-Naphthaldehyde + NADH + H+ (R06927, EC 1.1.1.1). Catalysed by alcohol dehydrogenase: mdh_1.

Modules complete in this genome
- Homoprotocatechuate degradation, homoprotocatechuate => 2-oxohept-3-enedioate (M00533)
- Catechol meta-cleavage, catechol => acetyl-CoA / 4-methylcatechol => propanoyl-CoA (M00569)
